NAD metabolism in Streptococcus infantis SK970
Subsystem of AGORA2 Streptococcus infantis SK970, a genome-scale metabolic model of Streptococcus infantis SK970, version 2.01. It holds 13 reactions and 12 genes.

- ATP + NAD+ => ADP + H+ + NADP+ in the cytosol. NAD Kinase (EC 2.7.1.23), no gene assigned. Rhea 18632; KEGG R00104; MetaNetX MNXR101882.
- ATP + H+ + NMN => NAD+ + Diphosphate in the cytosol. nicotinamide-nucleotide adenylyltransferase (EC 2.7.7.1, 2.7.7.18), encoded by HMPREF9954_RS04370. Rhea 21363; KEGG R00137; MetaNetX MNXR95841.
- ADP + H+ + NMN => ATP + N-Ribosylnicotinamide in the cytosol. NMN phosphatase (EC 3.1.3.2), encoded by HMPREF9954_RS05850. MetaNetX MNXR4644.
- phosphate + N-Ribosylnicotinamide <=> H+ + Nicotinamide + alpha-D-Ribose 1-phosphate in the cytosol. Purine-Nucleoside Phosphorylase (EC 2.4.2.-, 2.4.2.1), encoded by HMPREF9954_RS07635 or HMPREF9954_RS07635 or WP_006154133.1. KEGG R02294; MetaNetX MNXR103048.
- H2O + Nicotinamide => Nicotinate + Ammonium in the cytosol. nicotinamidase (EC 3.5.1.19), encoded by HMPREF9954_RS07805. MetaNetX MNXR83458.
- H+ + Nicotinate + 5-Phospho-alpha-D-ribose 1-diphosphate => Nicotinate D-ribonucleotide + Diphosphate in the cytosol. NAPRTase (EC 2.4.2.11), encoded by HMPREF9954_RS07850 or WP_006154289.1. MetaNetX MNXR101910.
- ATP + H+ + Nicotinate D-ribonucleotide => Deamino-NAD+ + Diphosphate in the cytosol. Nicotinate-Nucleotide Adenylyltransferase (EC 2.7.7.1, 2.7.7.18), encoded by 1035189.4.52.peg. Rhea 22863; KEGG R03005; MetaNetX MNXR101978.
- ATP + Deamino-NAD+ + Ammonium => AMP + H+ + NAD+ + Diphosphate in the cytosol. NAD synthase (nh3) (EC 6.3.1.5, 6.3.5.1), encoded by 1035189.4.958.peg. Rhea 21191; KEGG R00189; MetaNetX MNXR101897.
- ATP + Deamino-NAD+ + L-glutamine + H2O => AMP + L-glutamate + H+ + NAD+ + Diphosphate in the cytosol. NAD Synthase (Glutamine-Hydrolysing) (EC 6.3.5.1), encoded by WP_006155027.1. Rhea 24387; KEGG R00257; MetaNetX MNXR97678.
- 5,6-Dimethylbenzimidazole + Nicotinate D-ribonucleotide => N1-(5-Phospho-alpha-D-ribosyl)-5,6-dimethylbenzimidazole + H+ + Nicotinate in the cytosol. Nicotinate-nucleotide dimethylbenzimidazole phosphoribosyltransferase (EC 2.4.2.21), no gene assigned. MetaNetX MNXR3837.
- H+ + Nicotinate + alpha-D-Ribose 1-phosphate <=> Nicotinate D-ribonucleoside + phosphate in the cytosol. nucleotide phosphatase (EC 2.4.2.1), encoded by HMPREF9954_RS07635 or WP_006154133.1. MetaNetX MNXR3856.
- H2O + Nicotinate D-ribonucleotide => Nicotinate D-ribonucleoside + phosphate in the cytosol. Nicotinate D-Ribonucleotide Phosphohydrolase (EC 3.1.3.-, 3.1.3.5), encoded by HMPREF9954_RS06375. Rhea 30938; KEGG R03346; MetaNetX MNXR102027.
- Hydrogen peroxide + H+ + NADH => 2 H2O + NAD+ in the cytosol. NADH peroxidase, encoded by HMPREF9954_RS05595 or HMPREF9954_RS05595.

Genes: 1035189.4.958.peg, WP_006155027.1, HMPREF9954_RS07850, WP_006154289.1, HMPREF9954_RS04370, HMPREF9954_RS05850, HMPREF9954_RS07805, 1035189.4.52.peg, HMPREF9954_RS07635, WP_006154133.1, HMPREF9954_RS05595, HMPREF9954_RS06375